Cardiolipin Biosynthesis CL(12:0/a-13:0/i-16:0/a-17:0) (SMP0266391)

Organism: Mus musculus
Category: Metabolite Pathway / Metabolic

Description:
Cardiolipin (CL) is an important component of the inner mitochondrial membrane where it constitutes about 20% of the total lipid composition. It is essential for the optimal function of numerous enzymes that are involved in mitochondrial energy metabolism (Wikipedia). Cardiolipin biosynthesis occurs mainly in the mitochondria, but there also exists an alternative synthesis route for CDP-diacylglycerol that takes place in the endoplasmic reticulum. This second route may supplement this pathway. All membrane-localized enzymes are coloured dark green in the image. First, dihydroxyacetone phosphate (or glycerone phosphate) from glycolysis is used by the cytosolic enzyme glycerol-3-phosphate dehydrogenase [NAD(+)] to synthesize sn-glycerol 3-phosphate. Second, the mitochondrial outer membrane enzyme glycerol-3-phosphate acyltransferase esterifies an acyl-group to the sn-1 position of sn-glycerol 3-phosphate to form 1-acyl-sn-glycerol 3-phosphate (lysophosphatidic acid or LPA). Third, the enzyme 1-acyl-sn-glycerol-3-phosphate acyltransferase converts LPA into phosphatidic acid (PA or 1,2-diacyl-sn-glycerol 3-phosphate) by esterifying an acyl-group to the sn-2 position of the glycerol backbone. PA is then transferred to the inner mitochondrial membrane to continue cardiolipin synthesis. Fourth, magnesium-dependent phosphatidate cytidylyltransferase catalyzes the conversion of PA into CDP-diacylglycerol. Fifth, CDP-diacylglycerol--glycerol-3-phosphate 3-phosphatidyltransferase synthesizes phosphatidylglycerophosphate (PGP). Sixth, phosphatidylglycerophosphatase and protein-tyrosine phosphatase dephosphorylates PGP to form phosphatidylglycerol (PG). Last, cardiolipin synthase catalyzes the synthesis of cardiolipin by transferring a phosphatidyl group from a second CDP-diacylglycerol to PG. It requires a divalent metal cation cofactor.

References:
PMID 3027100, PMID 3755721, PMID 3015943, PMID 1721057, PMID 16682971, PMID 16141072